# Cardiolipin Biosynthesis CL(20:4(5Z,8Z,11Z,14Z)/22:6(4Z,7Z,10Z,13Z,16Z,19Z)/18:2(9Z,12Z)/16:0) (SMP0287222)

Organism: Homo sapiens
Category: Metabolite Pathway / Metabolic

## Summary
Cardiolipin (CL) is an important component of the inner mitochondrial membrane where it constitutes about 20% of the total lipid composition. It is essential for the optimal function of numerous enzymes that are involved in mitochondrial energy metabolism (Wikipedia). Cardiolipin biosynthesis occurs mainly in the mitochondria, but there also exists an alternative synthesis route for CDP-diacylglycerol that takes place in the endoplasmic reticulum. This second route may supplement this pathway. All membrane-localized enzymes are coloured dark green in the image. First, dihydroxyacetone phosphate (or glycerone phosphate) from glycolysis is used by the cytosolic enzyme glycerol-3-phosphate dehydrogenase [NAD(+)] to synthesize sn-glycerol 3-phosphate. Second, the mitochondrial outer membrane enzyme glycerol-3-phosphate acyltransferase esterifies an acyl-group to the sn-1 position of sn-glycerol 3-phosphate to form 1-acyl-sn-glycerol 3-phosphate (lysophosphatidic acid or LPA). Third, the enzyme 1-acyl-sn-glycerol-3-phosphate acyltransferase converts LPA into phosphatidic acid (PA or 1,2-diacyl-sn-glycerol 3-phosphate) by esterifying an acyl-group to the sn-2 position of the glycerol backbone. PA is then transferred to the inner mitochondrial membrane to continue cardiolipin synthesis. Fourth, magnesium-dependent phosphatidate cytidylyltransferase catalyzes the conversion of PA into CDP-diacylglycerol. Fifth, CDP-diacylglycerol--glycerol-3-phosphate 3-phosphatidyltransferase synthesizes phosphatidylglycerophosphate (PGP). Sixth, phosphatidylglycerophosphatase and protein-tyrosine phosphatase dephosphorylates PGP to form phosphatidylglycerol (PG). Last, cardiolipin synthase catalyzes the synthesis of cardiolipin by transferring a phosphatidyl group from a second CDP-diacylglycerol to PG. It requires a divalent metal cation cofactor.

## Proteins
Glycerol-3-phosphate dehydrogenase [NAD(+)], cytoplasmic (GPD1, P21695); 1-Acyl-sn-glycerol-3-phosphate acyltransferase epsilon (AGPAT5, Q9NUQ2); Phosphatidate cytidylyltransferase 2 (CDS2, O95674); CDP-diacylglycerol--glycerol-3-phosphate 3-phosphatidyltransferase, mitochondrial (PGS1, Q32NB8); Phosphatidylglycerophosphatase and protein-tyrosine phosphatase 1 (PTPMT1, Q8WUK0); Cardiolipin synthase (CRLS1, Q9UJA2); Glycerol-3-phosphate acyltransferase

## Genes in the diagram
GPAM

## Metabolites
Arachidonyl-CoA; CDP-DG(18:2(9Z,12Z)/16:0); CDP-DG(20:4(5Z,8Z,11Z,14Z)/22:6(4Z,7Z,10Z,13Z,16Z,19Z)); Coenzyme A; Cytidine monophosphate; Cytidine triphosphate; Dihydroxyacetone phosphate; Docosahexaenoyl-CoA; Glycerol 3-phosphate; Hydrogen Ion; LysoPA(20:4(5Z,8Z,11Z,14Z)/0:0); NAD; NADH; PA(20:4(5Z,8Z,11Z,14Z)/22:6(4Z,7Z,10Z,13Z,16Z,19Z)); PG(16:0/16:0); PGP(20:4(5Z,8Z,11Z,14Z)/22:6(4Z,7Z,10Z,13Z,16Z,19Z)); Phosphate; Pyrophosphate; Water

## Reactions among these elements
1. Dihydroxyacetone phosphate + NADH => Glycerol 3-phosphate + NAD; catalysed by Glycerol-3-phosphate dehydrogenase [NAD(+)], cytoplasmic (GPD1)
2. Arachidonyl-CoA + Glycerol 3-phosphate => Coenzyme A + LysoPA(20:4(5Z,8Z,11Z,14Z)/0:0); catalysed by Glycerol-3-phosphate acyltransferase (GPAM)
3. LysoPA(20:4(5Z,8Z,11Z,14Z)/0:0) + Docosahexaenoyl-CoA => PA(20:4(5Z,8Z,11Z,14Z)/22:6(4Z,7Z,10Z,13Z,16Z,19Z)) + Coenzyme A; catalysed by 1-Acyl-sn-glycerol-3-phosphate acyltransferase epsilon (AGPAT5)
4. Cytidine triphosphate + PA(20:4(5Z,8Z,11Z,14Z)/22:6(4Z,7Z,10Z,13Z,16Z,19Z)) => Pyrophosphate + CDP-DG(20:4(5Z,8Z,11Z,14Z)/22:6(4Z,7Z,10Z,13Z,16Z,19Z)); catalysed by Phosphatidate cytidylyltransferase 2 (CDS2)
5. CDP-DG(20:4(5Z,8Z,11Z,14Z)/22:6(4Z,7Z,10Z,13Z,16Z,19Z)) + Glycerol 3-phosphate => PGP(20:4(5Z,8Z,11Z,14Z)/22:6(4Z,7Z,10Z,13Z,16Z,19Z)) + Cytidine monophosphate; catalysed by CDP-diacylglycerol--glycerol-3-phosphate 3-phosphatidyltransferase, mitochondrial (PGS1)

## References
PMID 16678169, PMID 21173190, PMID 22409430, PMID 18238778, PMID 16460752, PMID 24549054, PMID 7772607, PMID 14702039, PMID 17974005